One subsystem of GCF_000203855.3_ASM20385v3_genomic (zimmmermann-kogadeeva-group/GEMsembler), a genome-scale metabolic model of an organism or community that the file does not name: 6 reactions and 8 genes.

1. fumarate reductase, EC 1.3.5.1
   Fumarate + Menaquinol 8 -> Succinate + Menaquinone 8  (cytosol)
   Genes: NC_004567.2_3105707_3103419 or NC_004567.2_883954_885786 or NC_004567.2_54605_52809 or NC_004567.2_2432448_2431843 or NC_004567.2_2431825_2430719 or NC_004567.2_2890976_2890428 or NC_004567.2_1304252_1304854 or NC_004567.2_1305712_1307262

2. fumarate reductase complex (i.e. FRD, involved in anaerobic respiration, repressed in aerobic respiration), EC 1.3.5.1
   Succinate + Ubiquinone-8 -> Fumarate + Ubiquinol-8  (cytosol)
   Genes: NC_004567.2_1305712_1307262

3. fumarate reductase, EC 1.3.5.1
   Fumarate + 2-Demethylmenaquinol 8 -> Succinate + 2-Demethylmenaquinone 8  (cytosol)
   Genes: NC_004567.2_3105707_3103419 or NC_004567.2_883954_885786 or NC_004567.2_54605_52809 or NC_004567.2_2432448_2431843 or NC_004567.2_2431825_2430719 or NC_004567.2_2890976_2890428 or NC_004567.2_1304252_1304854 or NC_004567.2_1305712_1307262

4. Succinic dehydrogenase, EC 1.3.5.1
   Succinate + Ubiquinone-6 -> Fumarate + Ubiquinol-6  (cytosol)
   Genes: NC_004567.2_1305712_1307262

5. succinate dehydrogenase (menaquinol 7:0 proton), EC 1.3.5.1
   Fumarate [cytosol] + mql7 [extracellular space] <-> Succinate [cytosol] + Menaquinone 7 [extracellular space]
   Genes: NC_004567.2_3105707_3103419 or NC_004567.2_883954_885786 or NC_004567.2_54605_52809 or NC_004567.2_2432448_2431843 or NC_004567.2_2431825_2430719 or NC_004567.2_2890976_2890428 or NC_004567.2_1304252_1304854 or NC_004567.2_1305712_1307262

6. succinate dehydrogenase (methylmenaquinol 7: 0proton), EC 1.3.5.1
   Fumarate [cytosol] + methymenaquinol 7 [extracellular space] -> Succinate [cytosol] + methylmenaquinone 7 [extracellular space]
   Genes: NC_004567.2_3105707_3103419 or NC_004567.2_883954_885786 or NC_004567.2_54605_52809 or NC_004567.2_2432448_2431843 or NC_004567.2_2431825_2430719 or NC_004567.2_2890976_2890428 or NC_004567.2_1304252_1304854 or NC_004567.2_1305712_1307262

Subsystem: succinate to cytochrome c oxidase via plastocyanin